Pathway: Taurine and hypotaurine metabolism - Proteus sp. NMG38-2
KEGG pathway pron00430
Organism: Proteus sp. NMG38-2 (Prokaryotes > Bacteria > Enterobacteria > Proteus)
The steps and any description are KEGG's general ones. This genome's genes are matched to them by orthology.
Only part of this genome's gene assignments is listed here.
Class: Metabolism > Metabolism of other amino acids

Phosphate acetyltransferase-acetate kinase pathway, acetyl-CoA => acetate (module M00579, complete in this genome)
1. Acetyl-CoA <=> Acetyl phosphate. Acetyl-CoA + Orthophosphate <=> CoA + Acetyl phosphate (R00230, EC 2.3.1.8). Catalysed by phosphate acetyltransferase: pta (LG402_13295).
2. Acetyl phosphate <=> Acetate. ATP + Acetate <=> ADP + Acetyl phosphate (R00315, EC 2.7.2.1). Catalysed by acetate kinase: ackA (LG402_13290).

Further reactions
* Taurine => 5-L-Glutamyl-taurine. (5-L-Glutamyl)-peptide + Taurine <=> Peptide + 5-L-Glutamyl-taurine (R01687, EC 2.3.2.2). Catalysed by gamma-glutamyltranspeptidase / glutathione hydrolase: ggt (LG402_03475).

Modules complete in this genome
* Phosphate acetyltransferase-acetate kinase pathway, acetyl-CoA => acetate (M00579)
